L-homocysteine biosynthesis in an organism or community that the file does not name
Subsystem of R_gnavus (DriesClose/Validation-PaRMMoSaHN), a genome-scale metabolic model of an organism or community that the file does not name. It holds 3 reactions and 3 genes.

reaction | equation | compartment | EC | gene rule | PMID
rxn00453_c0: O-acetyl-L-homoserine:methanethiol 3-amino-3-carboxypropyltransferase | MTTL + O-Acetyl-L-homoserine → H+ + L-Methionine + Acetate | cytosol | 2.5.1.49 | BPNJPA_09045 or BPNJPA_14750 | -
rxn00952_c0: O-acetyl-L-homoserine:hydrogen sulfide S-(3-amino-3-carboxypropyl)transferase | O-Acetyl-L-homoserine + H2S → Acetate + Homocysteine | cytosol | 2.5.1.49 | BPNJPA_09045 or BPNJPA_14750 | -
rxn05733_c0: O3-acetyl-L-serine:thiosulfate 2-amino-2-carboxyethyltransferase (reducing, L-cysteine-forming) | O-Acetyl-L-serine + H2S2O3 + trdrd → H+ + Acetate + L-Cysteine + Sulfite + trdox | cytosol | 2.5.1.49 | BPNJPA_09045 or BPNJPA_09560 or BPNJPA_14750 | -

Genes: BPNJPA_09045, BPNJPA_14750, BPNJPA_09560